Fatty acid synthesis in Bacteroides nordii CL02T12C05
Subsystem of AGORA 1.03 Bacteroides nordii CL02T12C05, a genome-scale metabolic model of Bacteroides nordii CL02T12C05. It holds 119 reactions and 18 genes.

- H+ + NADH + trans-Dec-2-enoyl-[acyl-carrier protein] → Decanoyl-ACP (n-C10:0ACP) + NAD+ in the cytosol. enoyl-[acyl-carrier-protein] reductase (NADH) (n-C10:0) (EC 2.3.1.-), encoded by g.28918.CDS.1178.
- Decanoyl-ACP (n-C10:0ACP) + H+ + Malonyl-[acyl-carrier protein] → 3-Oxododecanoyl-[acyl-carrier protein] + acyl carrier protein + CO2 in the cytosol. 3-oxoacyl-[acyl-carrier-protein] synthase (n-C12:0) (EC 2.3.1.86), encoded by (g.28918.CDS.177 and (g.28918.CDS.2562 or g.28918.CDS.4362 or g.28918.CDS.948)) or g.28918.CDS.3724.
- 3-Oxododecanoyl-[acyl-carrier protein] + H+ + NADPH ⇌ (R)-3-Hydroxydodecanoyl-[acyl-carrier protein] + NADP+ in the cytosol. 3-oxoacyl-[acyl-carrier-protein] reductase (n-C12:0) (EC 1.1.1.100, 2.3.1.-, 2.3.1.85), encoded by g.28918.CDS.4444 or g.28918.CDS.2204 or g.28918.CDS.2240 or g.28918.CDS.4050.
- acyl carrier protein + ATP + octadecanoate (n-C18:0) → AMP + Octadecanoyl-ACP (n-C18:0ACP) + Diphosphate in the cytosol. acyl-[acyl-carrier-protein] synthetase  (n-C18:0) (EC 6.2.1.20), no gene assigned.
- acyl carrier protein + ATP + laurate → AMP + Dodecanoyl-ACP (n-C12:0ACP) + Diphosphate in the cytosol. acyl-[acyl-carrier-protein] synthetase  (n-C12:0) (EC 6.2.1.), no gene assigned.
- Dodecanoyl-ACP (n-C12:0ACP) + H+ + Malonyl-[acyl-carrier protein] → 3-Oxotetradecanoyl-[acyl-carrier protein] + acyl carrier protein + CO2 in the cytosol. 3-oxoacyl-[acyl-carrier-protein] synthase (n-C14:0) (EC 2.3.1.86), encoded by ((g.28918.CDS.2562 or g.28918.CDS.4362 or g.28918.CDS.948) and g.28918.CDS.177) or g.28918.CDS.3724.
- 3-Oxotetradecanoyl-[acyl-carrier protein] + H+ + NADPH ⇌ (R)-3-Hydroxytetradecanoyl-[acyl-carrier protein] + NADP+ in the cytosol. 3-oxoacyl-[acyl-carrier-protein] reductase (n-C14:0) (EC 1.1.1.100, 2.3.1.-, 2.3.1.85), encoded by g.28918.CDS.2240 or g.28918.CDS.4050 or g.28918.CDS.2204 or g.28918.CDS.4444.
- acyl carrier protein + CO2 + H2O + Myristoyl-ACP (n-C14:0ACP) + 2 NADP+ → Dodecanoyl-ACP (n-C12:0ACP) + 3 H+ + Malonyl-[acyl-carrier protein] + 2 NADPH in the cytosol. Fatty-acyl-ACP synthase (n-C14:0ACP), reversed, encoded by unknown gene.
- H+ + Malonyl-[acyl-carrier protein] + Octanoyl-ACP (n-C8:0ACP) → 3-Oxodecanoyl-[acyl-carrier protein] + acyl carrier protein + CO2 in the cytosol. 3-oxoacyl-[acyl-carrier-protein] synthase (n-C10:0) (EC 2.3.1.86), encoded by ((g.28918.CDS.2562 or g.28918.CDS.4362 or g.28918.CDS.948) and g.28918.CDS.177) or g.28918.CDS.3724.
- 3-Oxodecanoyl-[acyl-carrier protein] + H+ + NADPH ⇌ (R)-3-Hydroxydecanoyl-[acyl-carrier protein] + NADP+ in the cytosol. 3-oxoacyl-[acyl-carrier-protein] reductase (n-C10:0) (EC 1.1.1.100, 2.3.1.-, 2.3.1.85), encoded by g.28918.CDS.4444 or g.28918.CDS.2204 or g.28918.CDS.2240 or g.28918.CDS.4050.
- 10-methyl-undecanoyl-ACP + H+ + Malonyl-[acyl-carrier protein] → 12-methyl-3-oxo-tridecanoyl-ACP + acyl carrier protein + CO2 in the cytosol. 10-methyl-undecanoyl-ACPmalonyl-[acyl-carrier-protein] C-acyltransferase (decarboxylating), encoded by g.28918.CDS.177 and (g.28918.CDS.948 or g.28918.CDS.4362 or g.28918.CDS.2562).
- 12-methyl-3-oxo-tridecanoyl-ACP + H+ + NADPH ⇌ 12-methyl-3-hydroxy-tridecanoyl-ACP + NADP+ in the cytosol. 12-methyl-3-oxo-tridecanoyl-ACPNADP+ oxidoreductase, encoded by g.28918.CDS.2204 or g.28918.CDS.4050 or g.28918.CDS.2240 or g.28918.CDS.4444.
- 10-methyl-dodecanoyl-ACP + H+ + Malonyl-[acyl-carrier protein] → 12-methyl-3-oxo-tetra-decanoyl-ACP + acyl carrier protein + CO2 in the cytosol. 10-methyl-dodecanoyl-ACPmalonyl-[acyl-carrier-protein] C-acyltransferase (decarboxylating), encoded by g.28918.CDS.177 and (g.28918.CDS.4362 or g.28918.CDS.948 or g.28918.CDS.2562).
- 12-methyl-3-oxo-tetra-decanoyl-ACP + H+ + NADPH ⇌ 12-methyl-3-hydroxy-tetra-decanoyl-ACP + NADP+ in the cytosol. 12-methyl-3-oxo-tetra-decanoyl-ACPNADP+ oxidoreductase, encoded by g.28918.CDS.4444 or g.28918.CDS.2240 or g.28918.CDS.4050 or g.28918.CDS.2204.
- 12-methyl-3-hydroxy-tetra-decanoyl-ACP → 12-methyl-trans-tetra-dec-2-enoyl-ACP + H2O in the cytosol. 12-methyl-3-hydroxy-tetra-decanoyl-ACP hydro-lyase, encoded by unknown gene.
- 12-methyl-trans-tetra-dec-2-enoyl-ACP + H+ + NADH → 12-methyl-tetra-decanoyl-ACP + NAD+ in the cytosol. 12-methyl-trans-tetra-dec-2-enoyl-ACPNAD+ oxidoreductase (A-specific), encoded by g.28918.CDS.1178.
- 12-methyl-tetra-decanoyl-ACP + H+ + Malonyl-[acyl-carrier protein] → 14-methyl-3-oxo-hexa-decanoyl-ACP + acyl carrier protein + CO2 in the cytosol. 12-methyl-tetra-decanoyl-ACPmalonyl-[acyl-carrier-protein] C-acyltransferase (decarboxylating), encoded by (g.28918.CDS.4362 or g.28918.CDS.948 or g.28918.CDS.2562) and g.28918.CDS.177.
- 14-methyl-3-oxo-hexa-decanoyl-ACP + H+ + NADPH ⇌ 14-methyl-3-hydroxy-hexa-decanoyl-ACP + NADP+ in the cytosol. 14-methyl-3-oxo-hexa-decanoyl-ACPNADP+ oxidoreductase, encoded by g.28918.CDS.2240 or g.28918.CDS.4050 or g.28918.CDS.2204 or g.28918.CDS.4444.
- 14-methyl-3-hydroxy-hexa-decanoyl-ACP → 14-methyl-trans-hexa-dec-2-enoyl-ACP + H2O in the cytosol. 14-methyl-3-hydroxy-hexa-decanoyl-ACP hydro-lyase, encoded by unknown gene.
- 14-methyl-trans-hexa-dec-2-enoyl-ACP + H+ + NADH → 14-methyl-hexa-decanoyl-ACP + NAD+ in the cytosol. 14-methyl-trans-hexa-dec-2-enoyl-ACPNAD+ oxidoreductase (A-specific), encoded by g.28918.CDS.1178.
- 11-methyl-dodecanoyl-ACP + H+ + Malonyl-[acyl-carrier protein] → 13-methyl-3-oxo-tetra-decanoyl-ACP + acyl carrier protein + CO2 in the cytosol. 11-methyl-dodecanoyl-ACPmalonyl-[acyl-carrier-protein] C-acyltransferase (decarboxylating), encoded by g.28918.CDS.177 and (g.28918.CDS.2562 or g.28918.CDS.948 or g.28918.CDS.4362).
- 13-methyl-3-oxo-tetra-decanoyl-ACP + H+ + NADPH ⇌ 13-methyl-3-hydroxy-tetra-decanoyl-ACP + NADP+ in the cytosol. 13-methyl-3-oxo-tetra-decanoyl-ACPNADP+ oxidoreductase, encoded by g.28918.CDS.4444 or g.28918.CDS.2240 or g.28918.CDS.4050 or g.28918.CDS.2204.
- 13-methyl-3-hydroxy-tetra-decanoyl-ACP → 13-methyl-trans-tetra-dec-2-enoyl-ACP + H2O in the cytosol. 13-methyl-3-hydroxy-tetra-decanoyl-ACP hydro-lyase, encoded by unknown gene.
- 13-methyl-trans-tetra-dec-2-enoyl-ACP + H+ + NADH → 13-methyl-tetra-decanoyl-ACP + NAD+ in the cytosol. 13-methyl-trans-tetra-dec-2-enoyl-ACPNAD+ oxidoreductase (A-specific), encoded by g.28918.CDS.1178.
- 13-methyl-tetra-decanoyl-ACP + H+ + Malonyl-[acyl-carrier protein] → 15-methyl-3-oxo-hexa-decanoyl-ACP + acyl carrier protein + CO2 in the cytosol. 13-methyl-tetra-decanoyl-ACPmalonyl-[acyl-carrier-protein] C-acyltransferase (decarboxylating), encoded by (g.28918.CDS.2562 or g.28918.CDS.4362 or g.28918.CDS.948) and g.28918.CDS.177.
- 15-methyl-3-oxo-hexa-decanoyl-ACP + H+ + NADPH ⇌ 15-methyl-3-hydroxy-hexa-decanoyl-ACP + NADP+ in the cytosol. 15-methyl-3-oxo-hexa-decanoyl-ACPNADP+ oxidoreductase, encoded by g.28918.CDS.2204 or g.28918.CDS.4050 or g.28918.CDS.2240 or g.28918.CDS.4444.
- 15-methyl-3-hydroxy-hexa-decanoyl-ACP → 15-methyl-trans-hexa-dec-2-enoyl-ACP + H2O in the cytosol. 15-methyl-3-hydroxy-hexa-decanoyl-ACP hydro-lyase, encoded by unknown gene.
- 15-methyl-trans-hexa-dec-2-enoyl-ACP + H+ + NADH → 15-methyl-hexa-decanoyl-ACP + NAD+ in the cytosol. 15-methyl-trans-hexa-dec-2-enoyl-ACPNAD+ oxidoreductase (A-specific), encoded by g.28918.CDS.1178.
- 12-methyl-tridecanoyl-ACP + H+ + Malonyl-[acyl-carrier protein] → 14-methyl-3-oxo-pentadecanoyl-ACP + acyl carrier protein + CO2 in the cytosol. 12-methyl-tridecanoyl-ACPmalonyl-[acyl-carrier-protein] C-acyltransferase (decarboxylating), encoded by g.28918.CDS.177 and (g.28918.CDS.2562 or g.28918.CDS.4362 or g.28918.CDS.948).
- 14-methyl-3-oxo-pentadecanoyl-ACP + H+ + NADPH ⇌ 14-methyl-3-hydroxy-pentadecanoyl-ACP + NADP+ in the cytosol. 14-methyl-3-oxo-pentadecanoyl-ACPNADP+ oxidoreductase, encoded by g.28918.CDS.2204 or g.28918.CDS.2240 or g.28918.CDS.4050 or g.28918.CDS.4444.
- H+ + Malonyl-[acyl-carrier protein] + Myristoyl-ACP (n-C14:0ACP) → 3-Oxohexadecanoyl-[acyl-carrier protein] + acyl carrier protein + CO2 in the cytosol. 3-oxoacyl-[acyl-carrier-protein] synthase (n-C16:0) (EC 2.3.1.86), encoded by (g.28918.CDS.177 and (g.28918.CDS.4362 or g.28918.CDS.948 or g.28918.CDS.2562)) or g.28918.CDS.3724.
- 3-Oxohexadecanoyl-[acyl-carrier protein] + H+ + NADPH ⇌ R-3-hydroxypalmitoyl-[acyl-carrier protein] + NADP+ in the cytosol. 3-oxoacyl-[acyl-carrier-protein] reductase (n-C16:0) (EC 1.1.1.100, 2.3.1.-, 2.3.1.85), encoded by g.28918.CDS.2240 or g.28918.CDS.4050 or g.28918.CDS.2204 or g.28918.CDS.4444.
- H+ + Malonyl-[acyl-carrier protein] + Palmitoyl-ACP (n-C16:0ACP) → 3-Oxooctadecanoyl-[acyl-carrier protein] + acyl carrier protein + CO2 in the cytosol. 3-oxoacyl-[acyl-carrier-protein] synthase (n-C18:0) (EC 2.3.1.41), encoded by (g.28918.CDS.948 or g.28918.CDS.4362 or g.28918.CDS.2562) and g.28918.CDS.177.
- 3-Oxooctadecanoyl-[acyl-carrier protein] + H+ + NADPH ⇌ (R)-3-Hydroxyoctadecanoyl-[acyl-carrier protein] + NADP+ in the cytosol. 3-oxoacyl-[acyl-carrier-protein] reductase (n-C18:0) (EC 1.1.1.100), encoded by g.28918.CDS.4050 or g.28918.CDS.2240 or g.28918.CDS.2204 or g.28918.CDS.4444.
- 2-methylpropionyl-ACP,isobutyryl-ACP + H+ + Malonyl-[acyl-carrier protein] → 4-methyl-3-oxo-pentanoyl-ACP + acyl carrier protein + CO2 in the cytosol. 2-methylpropionyl-ACPmalonyl-[acyl-carrier-protein] C-acyltransferase (decarboxylating), encoded by g.28918.CDS.177 and (g.28918.CDS.2562 or g.28918.CDS.4362 or g.28918.CDS.948).
- 4-methyl-3-oxo-pentanoyl-ACP + H+ + NADPH ⇌ 4-methyl-3-hydroxy-pentanoyl-ACP + NADP+ in the cytosol. 4-methyl-3-oxo-pentanoyl-ACPNADP+ oxidoreductase, encoded by g.28918.CDS.4050 or g.28918.CDS.2240 or g.28918.CDS.2204 or g.28918.CDS.4444.
- 3-methylbutanoyl-ACP,isovaleryl-ACP + H+ + Malonyl-[acyl-carrier protein] → 5-methyl-3-oxo-hexanoyl-ACP + acyl carrier protein + CO2 in the cytosol. 3-methylbutanoyl-ACPmalonyl-[acyl-carrier-protein] C-acyltransferase (decarboxylating), encoded by (g.28918.CDS.2562 or g.28918.CDS.948 or g.28918.CDS.4362) and g.28918.CDS.177.
- 5-methyl-3-oxo-hexanoyl-ACP + H+ + NADPH ⇌ 5-methyl-3-hydroxy-hexanoyl-ACP + NADP+ in the cytosol. 5-methyl-3-oxo-hexanoyl-ACPNADP+ oxidoreductase, encoded by g.28918.CDS.2204 or g.28918.CDS.2240 or g.28918.CDS.4050 or g.28918.CDS.4444.
- 5-methyl-3-hydroxy-hexanoyl-ACP → 5-methyl-trans-hex-2-enoyl-ACP + H2O in the cytosol. 5-methyl-3-hydroxy-hexanoyl-ACP hydro-lyase, encoded by unknown gene.
- 5-methyl-trans-hex-2-enoyl-ACP + H+ + NADH → 5-methyl-hexanoyl-ACP + NAD+ in the cytosol. 5-methyl-trans-hex-2-enoyl-ACPNAD+ oxidoreductase (A-specific), encoded by g.28918.CDS.1178.
- 5-methyl-hexanoyl-ACP + H+ + Malonyl-[acyl-carrier protein] → 7-methyl-3-oxo-octanoyl-ACP + acyl carrier protein + CO2 in the cytosol. 5-methyl-hexanoyl-ACPmalonyl-[acyl-carrier-protein] C-acyltransferase (decarboxylating), encoded by g.28918.CDS.177 and (g.28918.CDS.2562 or g.28918.CDS.948 or g.28918.CDS.4362).
- 7-methyl-3-oxo-octanoyl-ACP + H+ + NADPH ⇌ 7-methyl-3-hydroxy-octanoyl-ACP + NADP+ in the cytosol. 7-methyl-3-oxo-octanoyl-ACPNADP+ oxidoreductase, encoded by g.28918.CDS.4050 or g.28918.CDS.2240 or g.28918.CDS.2204 or g.28918.CDS.4444.
- 7-methyl-3-hydroxy-octanoyl-ACP → 7-methyl-trans-oct-2-enoyl-ACP + H2O in the cytosol. 7-methyl-3-hydroxy-octanoyl-ACP hydro-lyase, encoded by unknown gene.
- 7-methyl-trans-oct-2-enoyl-ACP + H+ + NADH → 7-methyl-octanoyl-ACP + NAD+ in the cytosol. 7-methyl-trans-oct-2-enoyl-ACPNAD+ oxidoreductase (A-specific), encoded by g.28918.CDS.1178.
- 7-methyl-octanoyl-ACP + H+ + Malonyl-[acyl-carrier protein] → 9-methyl-3-oxo-decanoyl-ACP + acyl carrier protein + CO2 in the cytosol. 7-methyl-octanoyl-ACPmalonyl-[acyl-carrier-protein] C-acyltransferase (decarboxylating), encoded by g.28918.CDS.177 and (g.28918.CDS.948 or g.28918.CDS.4362 or g.28918.CDS.2562).
- 9-methyl-3-oxo-decanoyl-ACP + H+ + NADPH ⇌ 9-methyl-3-hydroxy-decanoyl-ACP + NADP+ in the cytosol. 9-methyl-3-oxo-decanoyl-ACPNADP+ oxidoreductase, encoded by g.28918.CDS.4444 or g.28918.CDS.2204 or g.28918.CDS.2240 or g.28918.CDS.4050.
- 9-methyl-3-hydroxy-decanoyl-ACP → 9-methyl-trans-dec-2-enoyl-ACP + H2O in the cytosol. 9-methyl-3-hydroxy-decanoyl-ACP hydro-lyase, encoded by unknown gene.
- 9-methyl-trans-dec-2-enoyl-ACP + H+ + NADH → 9-methyl-decanoyl-ACP + NAD+ in the cytosol. 9-methyl-trans-dec-2-enoyl-ACPNAD+ oxidoreductase (A-specific), encoded by g.28918.CDS.1178.
- 9-methyl-decanoyl-ACP + H+ + Malonyl-[acyl-carrier protein] → 11-methyl-3-oxo-dodecanoyl-ACP + acyl carrier protein + CO2 in the cytosol. 9-methyl-decanoyl-ACPmalonyl-[acyl-carrier-protein] C-acyltransferase (decarboxylating), encoded by g.28918.CDS.177 and (g.28918.CDS.2562 or g.28918.CDS.948 or g.28918.CDS.4362).
- 11-methyl-3-oxo-dodecanoyl-ACP + H+ + NADPH ⇌ 11-methyl-3-hydroxy-dodecanoyl-ACP + NADP+ in the cytosol. 11-methyl-3-oxo-dodecanoyl-ACPNADP+ oxidoreductase, encoded by g.28918.CDS.2240 or g.28918.CDS.4050 or g.28918.CDS.2204 or g.28918.CDS.4444.
- 11-methyl-3-hydroxy-dodecanoyl-ACP → 11-methyl-trans-dodec-2-enoyl-ACP + H2O in the cytosol. 11-methyl-3-hydroxy-dodecanoyl-ACP hydro-lyase, encoded by unknown gene.
- 11-methyl-trans-dodec-2-enoyl-ACP + H+ + NADH → 11-methyl-dodecanoyl-ACP + NAD+ in the cytosol. 11-methyl-trans-dodec-2-enoyl-ACPNAD+ oxidoreductase (A-specific), encoded by g.28918.CDS.1178.
- 2-methylbutanoyl-ACP,2-methylbutyryl-ACP + H+ + Malonyl-[acyl-carrier protein] → 4-methyl-3-oxo-hexanoyl-ACP + acyl carrier protein + CO2 in the cytosol. 4-methyl-3-oxo-hexanoyl-ACPmalonyl-[acyl-carrier-protein] C-acyltransferase (decarboxylating), encoded by (g.28918.CDS.2562 or g.28918.CDS.948 or g.28918.CDS.4362) and g.28918.CDS.177.
- 4-methyl-3-oxo-hexanoyl-ACP + H+ + NADPH ⇌ 4-methyl-3-hydroxy-hexanoyl-ACP + NADP+ in the cytosol. 4-methyl-3-oxo-hexanoyl-ACPNADP+ oxidoreductase, encoded by g.28918.CDS.4444 or g.28918.CDS.4050 or g.28918.CDS.2240 or g.28918.CDS.2204.
- 4-methyl-3-hydroxy-hexanoyl-ACP → 4-methyl-trans-hex-2-enoyl-ACP + H2O in the cytosol. 4-methyl-3-hydroxy-hexanoyl-ACP hydro-lyase, encoded by unknown gene.
- 4-methyl-trans-hex-2-enoyl-ACP + H+ + NADH → 4-methyl-hexanoyl-ACP + NAD+ in the cytosol. 4-methyl-trans-hex-2-enoyl-ACPNAD+ oxidoreductase (A-specific), encoded by g.28918.CDS.1178.
- 4-methyl-hexanoyl-ACP + H+ + Malonyl-[acyl-carrier protein] → 6-methyl-3-oxo-octanoyl-ACP + acyl carrier protein + CO2 in the cytosol. 4-methyl-hexanoyl-ACPmalonyl-[acyl-carrier-protein] C-acyltransferase (decarboxylating), encoded by (g.28918.CDS.2562 or g.28918.CDS.948 or g.28918.CDS.4362) and g.28918.CDS.177.
- 6-methyl-3-oxo-octanoyl-ACP + H+ + NADPH ⇌ 6-methyl-3-hydroxy-octanoyl-ACP + NADP+ in the cytosol. 6-methyl-3-oxo-octanoyl-ACPNADP+ oxidoreductase, encoded by g.28918.CDS.2204 or g.28918.CDS.4050 or g.28918.CDS.2240 or g.28918.CDS.4444.
- 6-methyl-3-hydroxy-octanoyl-ACP → 6-methyl-trans-oct-2-enoyl-ACP + H2O in the cytosol. 6-methyl-3-hydroxy-octanoyl-ACP hydro-lyase, encoded by unknown gene.
- 6-methyl-trans-oct-2-enoyl-ACP + H+ + NADH → 6-methyl-octanoyl-ACP + NAD+ in the cytosol. 6-methyl-trans-oct-2-enoyl-ACPNAD+ oxidoreductase (A-specific), encoded by g.28918.CDS.1178.
- 6-methyl-octanoyl-ACP + H+ + Malonyl-[acyl-carrier protein] → 8-methyl-3-oxo-decanoyl-ACP + acyl carrier protein + CO2 in the cytosol. 6-methyl-octanoyl-ACPmalonyl-[acyl-carrier-protein] C-acyltransferase (decarboxylating), encoded by g.28918.CDS.177 and (g.28918.CDS.2562 or g.28918.CDS.4362 or g.28918.CDS.948).
- 8-methyl-3-oxo-decanoyl-ACP + H+ + NADPH ⇌ 8-methyl-3-hydroxy-decanoyl-ACP + NADP+ in the cytosol. 8-methyl-3-oxo-decanoyl-ACPNADP+ oxidoreductase, encoded by g.28918.CDS.4444 or g.28918.CDS.4050 or g.28918.CDS.2240 or g.28918.CDS.2204.
- 8-methyl-3-hydroxy-decanoyl-ACP → 8-methyl-trans-dec-2-enoyl-ACP + H2O in the cytosol. 8-methyl-3-hydroxy-decanoyl-ACP hydro-lyase, encoded by unknown gene.
- 8-methyl-trans-dec-2-enoyl-ACP + H+ + NADH → 8-methyl-decanoyl-ACP + NAD+ in the cytosol. 8-methyl-trans-dec-2-enoyl-ACPNAD+ oxidoreductase (A-specific), encoded by g.28918.CDS.1178.
- 8-methyl-decanoyl-ACP + H+ + Malonyl-[acyl-carrier protein] → 10-methyl-3-oxo-dodecanoyl-ACP + acyl carrier protein + CO2 in the cytosol. 8-methyl-decanoyl-ACPmalonyl-[acyl-carrier-protein] C-acyltransferase (decarboxylating), encoded by g.28918.CDS.177 and (g.28918.CDS.948 or g.28918.CDS.4362 or g.28918.CDS.2562).
- 10-methyl-3-oxo-dodecanoyl-ACP + H+ + NADPH ⇌ 10-methyl-3-hydroxy-dodecanoyl-ACP + NADP+ in the cytosol. 10-methyl-3-oxo-dodecanoyl-ACPNADP+ oxidoreductase, encoded by g.28918.CDS.2204 or g.28918.CDS.2240 or g.28918.CDS.4050 or g.28918.CDS.4444.
- 10-methyl-3-hydroxy-dodecanoyl-ACP → 10-methyl-trans-dodec-2-enoyl-ACP + H2O in the cytosol. 10-methyl-3-hydroxy-dodecanoyl-ACP hydro-lyase, encoded by unknown gene.
- 10-methyl-trans-dodec-2-enoyl-ACP + H+ + NADH → 10-methyl-dodecanoyl-ACP + NAD+ in the cytosol. 10-methyl-trans-dodec-2-enoyl-ACPNAD+ oxidoreductase (A-specific), encoded by g.28918.CDS.1178.
- 4-methyl-pentanoyl-ACP + H+ + Malonyl-[acyl-carrier protein] → 6-methyl-3-oxo-heptanoyl-ACP + acyl carrier protein + CO2 in the cytosol. 4-methyl-pentanoyl-ACPmalonyl-[acyl-carrier-protein] C-acyltransferase (decarboxylating), encoded by g.28918.CDS.177 and (g.28918.CDS.2562 or g.28918.CDS.4362 or g.28918.CDS.948).
- 6-methyl-3-oxo-heptanoyl-ACP + H+ + NADPH ⇌ 6-methyl-3-hydroxy-heptanoyl-ACP + NADP+ in the cytosol. 6-methyl-3-oxo-heptanoyl-ACPNADP+ oxidoreductase, encoded by g.28918.CDS.2204 or g.28918.CDS.2240 or g.28918.CDS.4050 or g.28918.CDS.4444.
- Butyryl-ACP (n-C4:0ACP) + H+ + Malonyl-[acyl-carrier protein] → 3-Oxohexanoyl-[acyl-carrier protein] + acyl carrier protein + CO2 in the cytosol. 3-oxoacyl-[acyl-carrier-protein] synthase (n-C6:0) (EC 2.3.1.86), encoded by ((g.28918.CDS.2562 or g.28918.CDS.948 or g.28918.CDS.4362) and g.28918.CDS.177) or g.28918.CDS.3724.
- 3-Oxohexanoyl-[acyl-carrier protein] + H+ + NADPH ⇌ (R)-3-Hydroxyhexanoyl-[acyl-carrier protein] + NADP+ in the cytosol. 3-oxoacyl-[acyl-carrier-protein] reductase (n-C6:0) (EC 1.1.1.100, 2.3.1.-, 2.3.1.85), encoded by g.28918.CDS.4444 or g.28918.CDS.2204 or g.28918.CDS.2240 or g.28918.CDS.4050.
- 6-methyl-heptanoyl-ACP + H+ + Malonyl-[acyl-carrier protein] → 8-methyl-3-oxo-nonanoyl-ACP + acyl carrier protein + CO2 in the cytosol. 6-methyl-heptanoyl-ACPmalonyl-[acyl-carrier-protein] C-acyltransferase (decarboxylating), encoded by g.28918.CDS.177 and (g.28918.CDS.4362 or g.28918.CDS.948 or g.28918.CDS.2562).
- 8-methyl-3-oxo-nonanoyl-ACP + H+ + NADPH ⇌ 8-methyl-3-hydroxy-nonanoyl-ACP + NADP+ in the cytosol. 8-methyl-3-oxo-nonanoyl-ACPNADP+ oxidoreductase, encoded by g.28918.CDS.4444 or g.28918.CDS.2204 or g.28918.CDS.2240 or g.28918.CDS.4050.
- H+ + Hexanoyl-ACP (n-C6:0ACP) + Malonyl-[acyl-carrier protein] → 3-Oxooctanoyl-[acyl-carrier protein] + acyl carrier protein + CO2 in the cytosol. 3-oxoacyl-[acyl-carrier-protein] synthase (n-C8:0) (EC 2.3.1.86), encoded by (g.28918.CDS.177 and (g.28918.CDS.4362 or g.28918.CDS.948 or g.28918.CDS.2562)) or g.28918.CDS.3724.
- 3-Oxooctanoyl-[acyl-carrier protein] + H+ + NADPH ⇌ (R)-3-Hydroxyoctanoyl-[acyl-carrier protein] + NADP+ in the cytosol. 3-oxoacyl-[acyl-carrier-protein] reductase (n-C8:0) (EC 1.1.1.100, 2.3.1.-, 2.3.1.85), encoded by g.28918.CDS.4444 or g.28918.CDS.2204 or g.28918.CDS.2240 or g.28918.CDS.4050.
- 8-methyl-nonanoyl-ACP + H+ + Malonyl-[acyl-carrier protein] → 10-methyl-3-oxo-undecanoyl-ACP + acyl carrier protein + CO2 in the cytosol. 8-methyl-nonanoyl-ACPmalonyl-[acyl-carrier-protein] C-acyltransferase (decarboxylating), encoded by (g.28918.CDS.4362 or g.28918.CDS.948 or g.28918.CDS.2562) and g.28918.CDS.177.
- 10-methyl-3-oxo-undecanoyl-ACP + H+ + NADPH ⇌ 10-methyl-3-hydroxy-undecanoyl-ACP + NADP+ in the cytosol. 10-methyl-3-oxo-undecanoyl-ACPNADP+ oxidoreductase, encoded by g.28918.CDS.4050 or g.28918.CDS.2240 or g.28918.CDS.2204 or g.28918.CDS.4444.
- Acetyl-ACP + H+ + Malonyl-[acyl-carrier protein] → acyl carrier protein + Acetoacetyl-ACP + CO2 in the cytosol. beta-ketoacyl-ACP synthase (EC 2.3.1.-, 2.3.1.179, 2.3.1.180), encoded by ((g.28918.CDS.4362 or g.28918.CDS.948 or g.28918.CDS.2562) and g.28918.CDS.177) or g.28918.CDS.3724.
- Acetoacetyl-ACP + H+ + NADPH ⇌ (3R)-3-Hydroxyacyl-[acyl-carrier protein] + NADP+ in the cytosol. 3-oxoacyl-[acyl-carrier-protein] reductase (n-C4:0) (EC 1.1.1.100), encoded by g.28918.CDS.2240 or g.28918.CDS.4050 or g.28918.CDS.2204 or g.28918.CDS.4444.
- 2 H+ + Malonyl-[acyl-carrier protein] + Myristoyl-ACP (n-C14:0ACP) + NADPH → R-3-hydroxypalmitoyl-[acyl-carrier protein] + acyl carrier protein + CO2 + NADP+ in the cytosol. 3-hydroxy-palmetoyl-ACP synthesis, no gene assigned.
- 10-methyl-trans-undec-2-enoyl-ACP + H+ + NADH → 10-methyl-undecanoyl-ACP + NAD+ in the cytosol. 10-methyl-trans-undec-2-enoyl-ACPNAD+ oxidoreductase (A-specific), encoded by g.28918.CDS.1178.
- H+ + NADH + trans-Dodec-2-enoyl-[acyl-carrier protein] → Dodecanoyl-ACP (n-C12:0ACP) + NAD+ in the cytosol. enoyl-[acyl-carrier-protein] reductase (NADH) (n-C12:0) (EC 2.3.1.-), encoded by g.28918.CDS.1178.
- H+ + NADH + trans-3-cis-5-dodecenoyl-[acyl-carrier protein] → cis-dodec-5-enoyl-[acyl-carrier protein] (n-C12:1) + NAD+ in the cytosol. enoyl-[acyl-carrier-protein] reductase (NADH) (n-C12:1) (EC 1.3.1.9), no gene assigned.
- 12-methyl-trans-tridec-2-enoyl-ACP + H+ + NADH → 12-methyl-tridecanoyl-ACP + NAD+ in the cytosol. 12-methyl-trans-tridec-2-enoyl-ACPNAD+ oxidoreductase (A-specific), encoded by g.28918.CDS.1178.
- H+ + NADH + trans-Tetradec-2-enoyl-[acyl-carrier protein] → Myristoyl-ACP (n-C14:0ACP) + NAD+ in the cytosol. enoyl-[acyl-carrier-protein] reductase (NADH) (n-C14:0) (EC 2.3.1.-), encoded by g.28918.CDS.1178.
- H+ + NADH + trans-3-cis-7-myristoleoyl-[acyl-carrier protein] → NAD+ + cis-tetradec-7-enoyl-[acyl-carrier protein] (n-C14:1) in the cytosol. enoyl-[acyl-carrier-protein] reductase (NADH) (n-C14:1) (EC 1.3.1.9), no gene assigned.
- 14-methyl-trans-pentadec-2-enoyl-ACP + H+ + NADH → 14-methyl-pentadecanoyl-ACP + NAD+ in the cytosol. 14-methyl-trans-pentadec-2-enoyl-ACPNAD+ oxidoreductase (A-specific), encoded by g.28918.CDS.1178.
- H+ + NADH + trans-Hexadec-2-enoyl-[acyl-carrier protein] → NAD+ + Palmitoyl-ACP (n-C16:0ACP) in the cytosol. enoyl-[acyl-carrier-protein] reductase (NADH) (n-C16:0) (EC 1.3.1.9), encoded by g.28918.CDS.1178.
- H+ + NADH + trans-3-cis-9-palmitoleoyl-[acyl-carrier protein] → cis-hexadec-9-enoyl-[acyl-carrier protein] (n-C16:1) + NAD+ in the cytosol. enoyl-[acyl-carrier-protein] reductase (NADH) (n-C16:1) (EC 1.3.1.9), no gene assigned.
- H+ + NADH + trans-octadec-2-enoyl-[acyl-carrier protein] → NAD+ + Octadecanoyl-ACP (n-C18:0ACP) in the cytosol. enoyl-[acyl-carrier-protein] reductase (NADH) (n-C18:0) (EC 1.3.1.9), encoded by g.28918.CDS.1178.
- H+ + NADH + trans-3-cis-11-vacceoyl-[acyl-carrier protein] → NAD+ + cis-octadec-11-enoyl-[acyl-carrier protein] (n-C18:1) in the cytosol. enoyl-[acyl-carrier-protein] reductase (NADH) (n-C18:1) (EC 1.3.1.9), no gene assigned.
- But-2-enoyl-[acyl-carrier protein] + H+ + NADH → Butyryl-ACP (n-C4:0ACP) + NAD+ in the cytosol. enoyl-[acyl-carrier-protein] reductase (NADH) (n-C4:0) (EC 2.3.1.-), encoded by g.28918.CDS.1178.
- 4-methyl-trans-pent-2-enoyl-ACP + H+ + NADH → 4-methyl-pentanoyl-ACP + NAD+ in the cytosol. 4-methyl-trans-pent-2-enoyl-ACPNAD+ oxidoreductase (A-specific), encoded by g.28918.CDS.1178.
- H+ + NADH + trans-Hex-2-enoyl-[acyl-carrier protein] → Hexanoyl-ACP (n-C6:0ACP) + NAD+ in the cytosol. enoyl-[acyl-carrier-protein] reductase (NADH) (n-C6:0) (EC 2.3.1.-), encoded by g.28918.CDS.1178.
- 6-methyl-trans-hept-2-enoyl-ACP + H+ + NADH → 6-methyl-heptanoyl-ACP + NAD+ in the cytosol. 6-methyl-trans-hept-2-enoyl-ACPNAD+ oxidoreductase (A-specific), encoded by g.28918.CDS.1178.
- H+ + NADH + trans-Oct-2-enoyl-[acyl-carrier protein] → NAD+ + Octanoyl-ACP (n-C8:0ACP) in the cytosol. enoyl-[acyl-carrier-protein] reductase (NADH) (n-C8:0) (EC 2.3.1.-), encoded by g.28918.CDS.1178.
- 8-methyl-trans-non-2-enoyl-ACP + H+ + NADH → 8-methyl-nonanoyl-ACP + NAD+ in the cytosol. 8-methyl-trans-non-2-enoyl-ACPNAD+ oxidoreductase (A-specific), encoded by g.28918.CDS.1178.
- ATP + CoA + tetradecanoate (n-C14:0) ⇌ AMP + Diphosphate + Tetradecanoyl-CoA (n-C14:0CoA) in the cytosol. fatty-acid--CoA ligase (tetradecanoate), encoded by g.28918.CDS.2679 or g.28918.CDS.4238 or g.28918.CDS.856 or g.28918.CDS.3197 or g.28918.CDS.3574 or g.28918.CDS.2356.
- ATP + CoA + Hexadecanoate (n-C16:0) → AMP + Palmitoyl-CoA (n-C16:0CoA) + Diphosphate in the cytosol. C160 Fatty Acid Activation, encoded by g.28918.CDS.2679 or g.28918.CDS.4238 or g.28918.CDS.856 or g.28918.CDS.3197 or g.28918.CDS.3574 or g.28918.CDS.2356.
- ATP + CoA + Hexadecenoate (n-C16:1) ⇌ AMP + Hexadecenoyl-CoA (n-C16:1CoA) + Diphosphate in the cytosol. Fatty-Acid- Coenzyme A Ligase (Hexadecenoate), encoded by g.28918.CDS.2679 or g.28918.CDS.4238 or g.28918.CDS.856 or g.28918.CDS.3197 or g.28918.CDS.3574 or g.28918.CDS.2356.
- ATP + CoA + octadecanoate (n-C18:0) → AMP + Diphosphate + Stearoyl-CoA (n-C18:0CoA) in the cytosol. C180 Fatty Acid Activation, encoded by g.28918.CDS.856 or g.28918.CDS.3197 or g.28918.CDS.3574 or g.28918.CDS.2679 or g.28918.CDS.4238 or g.28918.CDS.2356.
- ATP + CoA + octadecenoate (n-C18:1) → AMP + Octadecenoyl-CoA (n-C18:1CoA) + Diphosphate in the cytosol. C181 Fatty Acid Activation, encoded by g.28918.CDS.4238 or g.28918.CDS.2679 or g.28918.CDS.3574 or g.28918.CDS.3197 or g.28918.CDS.856 or g.28918.CDS.2356.
- ATP + CoA + Fatty acid (Anteiso-C15:0) ⇌ fa4coa,Anteiso-C15:0 CoA Anteisopentadecanoyl-CoA + AMP + Diphosphate in the cytosol. fatty-acid--CoA ligase (ANTEISO15), encoded by g.28918.CDS.2356 or g.28918.CDS.4238 or g.28918.CDS.2679 or g.28918.CDS.3574 or g.28918.CDS.856 or g.28918.CDS.3197.
- ATP + CoA + Fatty acid (Anteiso-C17:0) ⇌ fa12coa,Anteiso-C17:0 CoA Anteisoheptadecanoyl-CoA + AMP + Diphosphate in the cytosol. fatty-acid--CoA ligase (ANTEISO17), encoded by g.28918.CDS.2356 or g.28918.CDS.856 or g.28918.CDS.3197 or g.28918.CDS.3574 or g.28918.CDS.2679 or g.28918.CDS.4238.
- ATP + CoA + Fatty acid (Iso-C14:0) ⇌ AMP + fa1coa,Iso-C14:0 CoA Isotetradecanoyl-CoA + Diphosphate in the cytosol. fatty-acid--CoA ligase (ISO14), encoded by g.28918.CDS.2356 or g.28918.CDS.856 or g.28918.CDS.3197 or g.28918.CDS.3574 or g.28918.CDS.2679 or g.28918.CDS.4238.
- ATP + CoA + Fatty acid (Iso-C15:0) ⇌ AMP + fa3coa,Iso-C15:0 CoA Isopentadecanoyl-CoA + Diphosphate in the cytosol. fatty-acid--CoA ligase (ISO15), encoded by g.28918.CDS.4238 or g.28918.CDS.2679 or g.28918.CDS.3574 or g.28918.CDS.856 or g.28918.CDS.3197 or g.28918.CDS.2356.
- ATP + CoA + Fatty acid (iso-C16:0) ⇌ AMP + fa6coa,Iso-C16:0 CoA Isohexadecanoyl-CoA + Diphosphate in the cytosol. fatty-acid--CoA ligase (ISO16), encoded by g.28918.CDS.2356 or g.28918.CDS.3574 or g.28918.CDS.856 or g.28918.CDS.3197 or g.28918.CDS.4238 or g.28918.CDS.2679.
- ATP + CoA + Fatty acid (Iso-C17:0) ⇌ AMP + fa11coa, Iso-C17:0 CoA Isoheptadecanoyl-CoA + Diphosphate in the cytosol. fatty-acid--CoA ligase (ISO17), encoded by g.28918.CDS.3574 or g.28918.CDS.3197 or g.28918.CDS.856 or g.28918.CDS.4238 or g.28918.CDS.2679 or g.28918.CDS.2356.
- Acetoacetyl-CoA + H+ + NADH ⇌ (S)-3-hydroxybutanoyl-CoA(4-) + NAD+ in the cytosol. 3-hydroxyacyl-CoA dehydrogenase (acetoacetyl-CoA) (EC 1.1.1.35), encoded by (unknown gene and g.28918.CDS.408) or g.28918.CDS.408.
- 3-Oxohexanoyl-CoA + H+ + NADH ⇌ (S)-3-Hydroxyhexanoyl-CoA + NAD+ in the cytosol. 3-hydroxyacyl-CoA dehydrogenase (3-oxohexanoyl-CoA) (EC 1.1.1.211, 1.1.1.35), encoded by (g.28918.CDS.408 and unknown gene) or g.28918.CDS.408.
- 3-Oxooctanoyl-CoA + H+ + NADH ⇌ (S)-3-Hydroxyoctanoyl-CoA + NAD+ in the cytosol. 3-hydroxyacyl-CoA dehydrogenase (3-oxooctanoyl-CoA) (EC 1.1.1.211, 1.1.1.35), encoded by (g.28918.CDS.408 and unknown gene) or g.28918.CDS.408.
- 3-Oxodecanoyl-CoA + H+ + NADH ⇌ (S)-3-Hydroxydecanoyl-CoA + NAD+ in the cytosol. 3-hydroxyacyl-CoA dehydrogenase (3-oxodecanoyl-CoA) (EC 1.1.1.211, 1.1.1.35), encoded by (g.28918.CDS.408 and unknown gene) or g.28918.CDS.408.
- 3-Oxododecanoyl-CoA + H+ + NADH ⇌ (S)-3-Hydroxydodecanoyl-CoA + NAD+ in the cytosol. 3-hydroxyacyl-CoA dehydrogenase (3-oxododecanoyl-CoA) (EC 1.1.1.211, 1.1.1.35), encoded by (unknown gene and g.28918.CDS.408) or g.28918.CDS.408.
- 3-Oxotetradecanoyl-CoA + H+ + NADH ⇌ (S)-3-Hydroxytetradecanoyl-CoA + NAD+ in the cytosol. 3-hydroxyacyl-CoA dehydrogenase (3-oxotetradecanoyl-CoA) (EC 1.1.1.211, 1.1.1.35), encoded by (unknown gene and g.28918.CDS.408) or g.28918.CDS.408.
- 3-oxopalmitoyl-CoA(4-) + H+ + NADH ⇌ (S)-3-Hydroxyhexadecanoyl-CoA + NAD+ in the cytosol. 3-hydroxyacyl-CoA dehydrogenase (3-oxohexadecanoyl-CoA) (EC 1.1.1.211, 1.1.1.35), encoded by (g.28918.CDS.408 and unknown gene) or g.28918.CDS.408.
- (2S,3S)-3-hydroxy-2-methylbutanoyl-CoA(4-) + NAD+ ⇌ 2-methylacetoacetyl-CoA(4-) + H+ + NADH in the cytosol. 3-hydroxyacyl-CoA dehydrogenase (2-Methylacetoacetyl-CoA) (EC 1.1.1.178, 1.1.1.35), encoded by (g.28918.CDS.408 and unknown gene) or g.28918.CDS.408.
- (3S)-3-Hydroxyadipyl-CoA + NAD+ → H+ + NADH + 3-Oxoadipyl-CoA in the cytosol. 3-hydroxyadipyl-CoA dehydrogenase (NADH) (EC 1.1.1.157, 1.1.1.35), encoded by (g.28918.CDS.408 and unknown gene) or g.28918.CDS.408.
- arachidyl coenzyme A + H2O ⇌ arachidate + CoA + H+ in the cytosol. Palmitoyl Coenzyme A Hydrolase, encoded by g.28918.CDS.3363.

Genes: g.28918.CDS.4444, g.28918.CDS.2204, g.28918.CDS.2240, g.28918.CDS.4050, g.28918.CDS.2562, g.28918.CDS.4362, g.28918.CDS.948, g.28918.CDS.177, g.28918.CDS.3724, g.28918.CDS.1178, g.28918.CDS.2679, g.28918.CDS.4238, g.28918.CDS.856, g.28918.CDS.3197, g.28918.CDS.3574, g.28918.CDS.2356, g.28918.CDS.408, g.28918.CDS.3363